Glycine, serine and threonine metabolism in Chlamydia trachomatis
Subsystem of 813.94 (emmamglass/PATHGENN), a genome-scale metabolic model of Chlamydia trachomatis. It holds 8 reactions and 10 genes.
The model file names no subsystems; reactions are grouped by the subsystem or pathway that their identifiers have in BiGG, VMH, KEGG or MetaCyc, so a group may be only a fragment of its pathway.
Identifiers like ctrd:SOTOND1_00174 are KEGG genes, often of other species, which seem to stand in for this genome's matching genes.

- L-Serine + Indoleglycerol phosphate <=> H2O + L-Tryptophan + Glyceraldehyde3-phosphate in the cytosol. Tryptophan Synthase (EC 4.2.1.20), encoded by ctrd:SOTOND1_00174 or ctr:CT_170.
- L-Serine + CDP-diacylglycerol <=> CMP + H+ + ps_BS in the cytosol. Cdp-Diacylglycerol:L-Serine 3-Phosphatidyltransferase (EC 2.7.8.8), encoded by ctr:CT_826.
- Creatine + H2O => Urea + Sarcosine in the cytosol. Creatine amidinohydrolase (EC 3.5.3.3), encoded by rsq:Rsph17025_2498 or mamo:A6B35_32655.
- L-Serine + Tetrahydrofolate <=> H2O + Glycine + 5-10-Methylenetetrahydrofolate in the cytosol. 5,10-Methylenetetrahydrofolate:glycine hydroxymethyltransferase (EC 2.1.2.1), encoded by ctrd:SOTOND1_00458.
- ATP + L-Aspartate <=> ADP + 4-Phospho-L-aspartate in the cytosol. Aspartate Kinase (EC 2.7.2.4), encoded by ctrd:SOTOND1_00383.
- 4-Phospho-L-aspartate + NADPH + H+ <=> L-Aspartate4-semialdehyde + NADP + Phosphate in the cytosol. Aspartate-Semialdehyde Dehydrogenase (EC 1.2.1.11), encoded by kci:CKCE_0405 or ctr:CT_363.
- Dihydrolipolprotein + NAD <=> Lipoylprotein + NADH + H+ in the cytosol. dihydrolipoylprotein:NAD+ oxidoreductase (EC 1.8.1.4), encoded by ctrd:SOTOND1_00592.
- L-Serine => NH3 + Pyruvate in the cytosol. L-serine ammonia-lyase (EC 4.2.1.13, 4.3.1.17, 4.3.1.19), no gene assigned.

Genes: ctrd:SOTOND1_00174, ctr:CT_170, ctr:CT_826, rsq:Rsph17025_2498, mamo:A6B35_32655, kci:CKCE_0405, ctr:CT_363, ctrd:SOTOND1_00458, ctrd:SOTOND1_00383, ctrd:SOTOND1_00592